Cardiolipin Biosynthesis CL(i-15:0/i-16:0/i-19:0/24:0) (PW545892)

Organism: Mus musculus
Category: Metabolic
Propagated by homology from PW466230

Summary:
Cardiolipin (CL) is an important component of the inner mitochondrial membrane where it constitutes about 20% of the total lipid composition. It is essential for the optimal function of numerous enzymes that are involved in mitochondrial energy metabolism (Wikipedia). Cardiolipin biosynthesis occurs mainly in the mitochondria, but there also exists an alternative synthesis route for CDP-diacylglycerol that takes place in the endoplasmic reticulum. This second route may supplement this pathway. All membrane-localized enzymes are coloured dark green in the image. First, dihydroxyacetone phosphate (or glycerone phosphate) from glycolysis is used by the cytosolic enzyme glycerol-3-phosphate dehydrogenase [NAD(+)] to synthesize sn-glycerol 3-phosphate. Second, the mitochondrial outer membrane enzyme glycerol-3-phosphate acyltransferase esterifies an acyl-group to the sn-1 position of sn-glycerol 3-phosphate to form 1-acyl-sn-glycerol 3-phosphate (lysophosphatidic acid or LPA). Third, the enzyme 1-acyl-sn-glycerol-3-phosphate acyltransferase converts LPA into phosphatidic acid (PA or 1,2-diacyl-sn-glycerol 3-phosphate) by esterifying an acyl-group to the sn-2 position of the glycerol backbone. PA is then transferred to the inner mitochondrial membrane to continue cardiolipin synthesis. Fourth, magnesium-dependent phosphatidate cytidylyltransferase catalyzes the conversion of PA into CDP-diacylglycerol. Fifth, CDP-diacylglycerol--glycerol-3-phosphate 3-phosphatidyltransferase synthesizes phosphatidylglycerophosphate (PGP). Sixth, phosphatidylglycerophosphatase and protein-tyrosine phosphatase dephosphorylates PGP to form phosphatidylglycerol (PG). Last, cardiolipin synthase catalyzes the synthesis of cardiolipin by transferring a phosphatidyl group from a second CDP-diacylglycerol to PG. It requires a divalent metal cation cofactor.

Reactions among these elements:
1. Dihydroxyacetone phosphate + NADH => Glycerol 3-phosphate + NAD; catalyst: Glycerol-3-phosphate dehydrogenase [NAD(+)], cytoplasmic (Gpd1)
2. Isopentadecanoyl-CoA + Glycerol 3-phosphate => Coenzyme A + LysoPA(i-15:0/0:0); catalyst: Glycerol-3-phosphate acyltransferase

Proteins:
Glycerol-3-phosphate dehydrogenase [NAD(+)], cytoplasmic (Gpd1, P13707); Glycerol-3-phosphate dehydrogenase [NAD(+)], cytoplasmic (Gpd1, Q5DTS5); 1-Acyl-sn-glycerol-3-phosphate acyltransferase epsilon (Agpat5, Q9D1E8); 1-acyl-sn-glycerol-3-phosphate acyltransferase epsilon (Agpat5, Q8CGN6); Phosphatidate cytidylyltransferase 2 (Cds2, Q99L43); Phosphatidate cytidylyltransferase 2 (Cds2, Q6NSU1); CDP-diacylglycerol--glycerol-3-phosphate 3-phosphatidyltransferase, mitochondrial (Pgs1, Q8BHF7); CDP-diacylglycerol--glycerol-3-phosphate 3-phosphatidyltransferase, mitochondrial (Pgs1, Q8R4R7); Phosphatidylglycerophosphatase and protein-tyrosine phosphatase 1 (Ptpmt1, Q66GT5); Phosphatidylglycerophosphatase and protein-tyrosine phosphatase 1 (Ptpmt1, Q9D622); Glycerol-3-phosphate acyltransferase; Cardiolipin synthase

Genes in the diagram:
Gpam, Crls1

Metabolites:
CDP-DG(i-15:0/i-16:0); Coenzyme A; Cytidine monophosphate; Cytidine triphosphate; Dihydroxyacetone phosphate; Glycerol 3-phosphate; Hydrogen Ion; Isohexadecanoyl-CoA; Isopentadecanoyl-CoA; LysoPA(i-15:0/0:0); NAD; NADH; PG(16:0/16:0); Phosphate; Pyrophosphate; Water